Taurine and hypotaurine metabolism in an organism or community that the file does not name
Subsystem of 1496.5990.PATRIC.KEGGprot.bhi (csbl/cdifficile_diet_interactions), a genome-scale metabolic model of an organism or community that the file does not name. It holds 3 reactions and 5 genes.
The model file names no subsystems; reactions are grouped by the subsystem or pathway that their identifiers have in BiGG, VMH, KEGG or MetaCyc, so a group may be only a fragment of its pathway.
Identifiers like rtg:NCTC13098_06494 are KEGG genes, often of other species, which seem to stand in for this genome's matching genes.

1. Acetyl-Coa:Phosphate Acetyltransferase, EC 2.3.1.8
   Acetyl-CoA + Phosphate ⇌ Acetylphosphate + CoA  (cytosol)
   Genes: rtg:NCTC13098_06494 or cdc:CD196_2524 or pdc:CDIF630_02124

2. Acetate Kinase (Ec:2.7.2.1), EC 2.7.2.15
   ATP + Acetate ⇌ ADP + Acetylphosphate  (cytosol)
   Genes: cdf:CD630_11750

3. (5-L-Glutamyl)-Peptide:Taurine 5-Glutamyltransferase, EC 2.3.2.2
   Taurine + (5-L-Glutamyl)-peptide ⇌ 5-Glutamyl-taurine + Peptide  (cytosol)
   Genes: cdf:CD630_15340